One subsystem of KBase model GCF_000024025.1, a genome-scale metabolic model of Catenulispora acidiphila DSM 44928: 24 reactions and 50 genes.
The model file names no subsystems; reactions are grouped by the subsystem or pathway that their identifiers have in BiGG, VMH, KEGG or MetaCyc, so a group may be only a fragment of its pathway.

- NAD + 2-methyl-3-hydroxy-butyryl-CoA <=> NADH + H+ + 2-Methylacetoacetyl-CoA in the cytosol. (2S,3S)-3-hydroxy-2-methylbutanoyl-CoA:NAD+ oxidoreductase (EC 1.1.1.178, 1.1.1.35), encoded by CACI_RS06135 and CACI_RS36750 and CACI_RS33575 and CACI_RS26020 and CACI_RS06070 and CACI_RS22410 and CACI_RS18705.
- Acetyl-CoA + Propionyl-CoA <=> CoA + 2-Methylacetoacetyl-CoA in the cytosol. acetyl-CoA:propanoyl-CoA 2-C-acetyltransferase (EC 2.3.1.16, 2.3.1.9), encoded by CACI_RS07830 and CACI_RS33580 and CACI_RS30630 and CACI_RS06825 and CACI_RS03155 and CACI_RS26025 and CACI_RS06245.
- Dihydrolipoamide + Isobutyryl-CoA <=> CoA + S-(2-Methylpropionyl)-dihydrolipoamide in the cytosol. 2-methylpropanoyl-CoA:enzyme N6-(dihydrolipoyl)lysine S-(2-methylpropanoyl)transferase (EC 2.3.1.168), encoded by CACI_RS30560 and CACI_RS00465 and CACI_RS09110.
- Lipoamide + 2-Methyl-1-hydroxypropyl-TPP <=> TPP + S-(2-Methylpropionyl)-dihydrolipoamide in the cytosol. rxn07431 (EC 1.2.4.4), encoded by CACI_RS30570 and CACI_RS30565.
- TPP + H+ + 3MOP => CO2 + 2-Methyl-1-hydroxybutyl-TPP in the cytosol. rxn07434 (EC 1.2.4.4), encoded by CACI_RS30570 and CACI_RS30565.
- Lipoamide + 2-Methyl-1-hydroxybutyl-TPP <=> TPP + S-(2-Methylbutanoyl)-dihydrolipoamide-E in the cytosol. rxn07435 (EC 1.2.4.4), encoded by CACI_RS30570 and CACI_RS30565.
- Lipoamide + 3-Methyl-1-hydroxybutyl-TPP <=> TPP + S-(3-Methylbutanoyl)-dihydrolipoamide-E in the cytosol. rxn07433 (EC 1.2.4.4), encoded by CACI_RS30570 and CACI_RS30565.
- TPP + H+ + 3-Methyl-2-oxobutanoate => CO2 + 2-Methyl-1-hydroxypropyl-TPP in the cytosol. rxn07430 (EC 1.2.4.4), encoded by CACI_RS30570 and CACI_RS30565.
- TPP + H+ + 4MOP <=> CO2 + 3-Methyl-1-hydroxybutyl-TPP in the cytosol. rxn07432 (EC 1.2.4.4), encoded by CACI_RS30570 and CACI_RS30565.
- Dihydrolipoamide + Isovaleryl-CoA <=> CoA + S-(3-Methylbutanoyl)-dihydrolipoamide-E in the cytosol. 3-methylbutanoyl-CoA:enzyme N6-(dihydrolipoyl)lysine S-(3-methylbutanoyl)transferase (EC 2.3.1.168), encoded by CACI_RS30560 and CACI_RS00465 and CACI_RS09110.
- Dihydrolipoamide + 2-Methylbutyryl-CoA <=> CoA + S-(2-Methylbutanoyl)-dihydrolipoamide-E in the cytosol. (S)-2-methylbutanoyl-CoA:enzyme N6-(dihydrolipoyl)lysine S-(2-methylbutanoyl)transferase (EC 2.3.1.168), encoded by CACI_RS30560 and CACI_RS00465 and CACI_RS09110.
- HMG-CoA <=> H2O + 3-Methylglutaconyl-CoA in the cytosol. (S)-3-Hydroxy-3-methylglutaryl-CoA hydro-lyase (trans-3-methylglutaconyl-CoA-forming) (EC 4.2.1.18), encoded by CACI_RS21940 and CACI_RS43790 and CACI_RS12945.
- ATP + H2CO3 + Dimethylacryloyl-CoA <=> ADP + Phosphate + H+ + 3-Methylglutaconyl-CoA in the cytosol. 3-Methylcrotonoyl-CoA:carbon-dioxide ligase (ADP-forming) (EC 6.4.1.4), encoded by (CACI_RS00820 and CACI_RS21935 and CACI_RS31545 and CACI_RS18690 and CACI_RS21995) or (CACI_RS18695 and CACI_RS21930 and CACI_RS00815 and CACI_RS10885).
- 2-Oxoglutarate + L-Isoleucine <=> L-Glutamate + 3MOP in the cytosol. L-Isoleucine:2-oxoglutarate aminotransferase (EC 2.6.1.42), encoded by CACI_RS38480.
- 2-Oxoglutarate + L-Valine <=> L-Glutamate + 3-Methyl-2-oxobutanoate in the cytosol. L-Valine:2-oxoglutarate aminotransferase (EC 2.6.1.42, 2.6.1.6), encoded by CACI_RS38480.
- 2-Oxoglutarate + L-Leucine <=> L-Glutamate + 4MOP in the cytosol. L-Leucine:2-oxoglutarate aminotransferase (EC 2.6.1.42, 2.6.1.6, 2.6.1.67), encoded by CACI_RS38480.
- H2O + NAD + L-Leucine <=> NADH + NH3 + H+ + 4MOP in the cytosol. L-leucine:NAD+ oxidoreductase(deaminating) (EC 1.4.1.9), encoded by CACI_RS21510 and CACI_RS01485.
- H2O + NAD + L-Valine <=> NADH + NH3 + H+ + 3-Methyl-2-oxobutanoate in the cytosol. L-Valine:NAD+ oxidoreductase(deaminating) (EC 1.4.1.-, 1.4.1.23, 1.4.1.9), encoded by CACI_RS21510 and CACI_RS01485.
- H2O + Methacrylyl-CoA <=> (S)-3-Hydroxyisobutyryl-CoA in the cytosol. (S)-3-Hydroxyisobutyryl-CoA hydro-lyase (EC 4.2.1.17), encoded by CACI_RS25860 or (CACI_RS06365 and CACI_RS39240 and CACI_RS26235 and CACI_RS30645 and CACI_RS39205 and CACI_RS11325 and CACI_RS43270 and CACI_RS27330 and CACI_RS33575 and CACI_RS05685).
- 2-methyl-3-hydroxy-butyryl-CoA <=> H2O + Tiglyl-CoA in the cytosol. (2S,3S)-3-Hydroxy-2-methylbutanoyl-CoA hydro-liase (EC 4.2.1.17), encoded by (CACI_RS06365 and CACI_RS39240 and CACI_RS26235 and CACI_RS30645 and CACI_RS39205 and CACI_RS11325 and CACI_RS43270 and CACI_RS33575 and CACI_RS27330 and CACI_RS05685) or CACI_RS26020.
- L-methylmalonyl-CoA <=> D-methylmalonyl-CoA in the cytosol. Methylmalonyl-CoA epimerase (EC 5.1.99.1), encoded by CACI_RS06240.
- FADH2 + Dimethylacryloyl-CoA => FAD + H+ + Isovaleryl-CoA in the cytosol. 3-Methylbutanoyl-CoA:(acceptor) 2,3-oxidoreductase (EC 1.3.8.4, 1.3.99.10, 1.3.99.3), encoded by CACI_RS21925 and CACI_RS10890.
- L-Alanine + 3-Oxo-2-methylpropanoate <=> Pyruvate + L-3-Amino-isobutyrate in the cytosol. L-Alanine:3-oxopropanoate aminotransferase (EC 2.6.1.18), encoded by CACI_RS07710.
- L-methylmalonyl-CoA <=> Succinyl-CoA in the cytosol. (R)-Methylmalonyl-CoA CoA-carbonylmutase (EC 5.4.99.2), encoded by CACI_RS03825 and CACI_RS06325.

Subsystem: Valine, leucine and isoleucine degradation